Pentose phosphate pathway in Burkholderia cenocepacia (strain HI2424)
Subsystem of Path2Models BMID000000141155, a genome-scale metabolic model of Burkholderia cenocepacia (strain HI2424). It holds 29 reactions and 57 genes.
The model assigns no subsystems; reactions are grouped by the KEGG pathway of their KEGG reaction, so a group may be only a fragment of its pathway. Arrows are two-way because the pipeline did not curate directions.

1. D-fructose-1,6-bisphosphate D-glyceraldehyde-3-phosphate-lyase (glycerone-phosphate-forming), EC 4.1.2.13
   D-fructofuranose 1,6-bisphosphate(4-) ⇌ D-glyceraldehyde 3-phosphate + glycerone phosphate  (intracellular)
   Genes: Bcen2424_2626 or MetaCyc_GHR7_4754_MONOMER or MetaCyc_GHR7_5232_MONOMER or MetaCyc_GHR7_2696_MONOMER
   KEGG R01068, R01070

2. 2-dehydro-3-deoxy-D-gluconate-6-phosphate D-glyceraldehyde-3-phosphate-lyase, EC 4.1.2.-, 4.1.2.14
   pyruvate + D-glyceraldehyde 3-phosphate ⇌ 2-dehydro-3-deoxy-6-phosphonato-D-gluconate(3-)  (intracellular)
   Genes: Bcen2424_0661 or MetaCyc_GHR7_683_MONOMER
   KEGG R05605

3. ATP:2-dehydro-3-deoxy-D-gluconate 6-phosphotransferase, EC 2.7.1.45
   H(+) + 2-dehydro-3-deoxy-6-phosphonato-D-gluconate(3-) + ADP ⇌ ATP + 2-dehydro-3-deoxy-D-gluconate  (intracellular)
   Genes: Bcen2424_1733
   KEGG R01541

4. 6-Phospho-D-gluconate hydro-lyase(2-dehydro-3-deoxy-6-phospho-D-gluconate-forming), EC 4.2.1.12
   H2O + 2-dehydro-3-deoxy-6-phosphonato-D-gluconate(3-) ⇌ 6-phosphonatooxy-D-gluconate  (intracellular)
   Genes: Bcen2424_0660 or MetaCyc_GHR7_682_MONOMER
   KEGG R02036

5. 6-phospho-D-gluconate:NADP+ 2-oxidoreductase (decarboxylating), EC 1.1.1.-, 1.1.1.44
   CO(2) + D-ribulose 5-phosphate(2-) + NADPH ⇌ 6-phosphonatooxy-D-gluconate + NADP(+)  (intracellular)
   Genes: Bcen2424_3907 or MetaCyc_GHR7_5979_MONOMER or MetaCyc_GHR7_4730_MONOMER or MetaCyc_GHR7_313_MONOMER or MetaCyc_GHR7_3981_MONOMER
   KEGG R01528

6. 6-Phospho-D-glucono-1,5-lactone lactonohydrolase, EC 3.1.1.31
   H2O + 6-O-phosphono-D-glucono-1,5-lactone ⇌ H(+) + 6-phosphonatooxy-D-gluconate  (intracellular)
   Genes: Bcen2424_0966 or Bcen2424_2182 or Bcen2424_6025 or MetaCyc_GHR7_991_MONOMER
   KEGG R02035

7. ATP:D-Gluconate 6-phosphotransferase, EC 2.7.1.12
   H(+) + 6-phosphonatooxy-D-gluconate + ADP ⇌ ATP + D-gluconate  (intracellular)
   Genes: Bcen2424_0663 or MetaCyc_GHR7_685_MONOMER
   KEGG R01737

8. D-Glucono-1,5-lactone lactonohydrolase, EC 3.1.1.17
   H2O + D-glucono-1,5-lactone ⇌ H(+) + D-gluconate  (intracellular)
   Genes: Bcen2424_5396
   KEGG R01519

9. D-Gluconate:(acceptor) 2-oxidoreductase, EC 1.1.99.3
   H(+) + D-gluconate + FAD ⇌ H(+) + FADH2 + 2-dehydro-D-gluconate  (intracellular)
   Genes: Bcen2424_4223 or Bcen2424_4224 or Bcen2424_1731
   KEGG R01741

10. D-gluconate:NADP+ 2-oxidoreductase, EC 1.1.1.215
   H(+) + 2-dehydro-D-gluconate + NADPH ⇌ D-gluconate + NADP(+)  (intracellular)
   Genes: Bcen2424_1731 or Bcen2424_4223 or Bcen2424_4224 or MetaCyc_GHR7_1777_MONOMER
   KEGG R01739

11. D-glucose-6-phosphate:NADP+ 1-oxidoreductase, EC 1.1.1.49
   H(+) + 6-O-phosphono-D-glucono-1,5-lactone + NADPH ⇌ NADP(+) + beta-D-glucose 6-phosphate(2-)  (intracellular)
   Genes: Bcen2424_0967 or Bcen2424_5407 or MetaCyc_GHR7_5487_MONOMER or MetaCyc_GHR7_992_MONOMER
   KEGG R00835, R02736

12. alpha-D-Glucose 6-phosphate ketol-isomerase, EC 5.1.3.15, 5.3.1.9
   alpha-D-glucose 6-phosphate(2-) ⇌ beta-D-glucose 6-phosphate(2-)  (intracellular)
   Genes: Bcen2424_1917
   KEGG R02739

13. beta-D-Glucose:NADP+ 1-oxoreductase, EC 1.1.1.119, 1.1.1.47
   H(+) + D-glucono-1,5-lactone + NADPH ⇌ beta-D-glucose + NADP(+)  (intracellular)
   Genes: MetaCyc_GHR7_2342_MONOMER
   KEGG R01521

14. 2-deoxy-D-ribose-5-phosphate acetaldehyde-lyase (D-glyceraldehyde-3-phosphate-forming), EC 4.1.2.4
   D-glyceraldehyde 3-phosphate + acetaldehyde ⇌ 2-deoxy-D-ribofuranose 5-phosphate(2-)  (intracellular)
   Genes: Bcen2424_6286 or MetaCyc_GHR7_6371_MONOMER
   KEGG R01066

15. R02750, EC 2.7.1.15
   H(+) + 2-deoxy-D-ribofuranose 5-phosphate(2-) + ADP ⇌ ATP + Deoxyribose  (intracellular)
   Genes: Bcen2424_1610 or Bcen2424_6126 or Bcen2424_6290
   KEGG R02750

16. 2-deoxy-D-ribose 1-phosphate 1,5-phosphomutase, EC 5.4.2.7
   2-deoxy-alpha-D-ribose 1-phosphate(2-) ⇌ 2-deoxy-D-ribofuranose 5-phosphate(2-)  (intracellular)
   KEGG R02749

17. Sedoheptulose-7-phosphate:D-glyceraldehyde-3-phosphate glycolaldehyde transferase, EC 2.2.1.1
   sedoheptulose 7-phosphate(2-) + D-glyceraldehyde 3-phosphate ⇌ D-xylulose 5-phosphate(2-) + D-ribose 5-phosphate  (intracellular)
   Genes: Bcen2424_0638 or Bcen2424_5573 or Bcen2424_6620 or Bcen2424_6657 or Bcen2424_6658 or MetaCyc_GHR7_5653_MONOMER or MetaCyc_GHR7_6705_MONOMER or MetaCyc_GHR7_660_MONOMER
   KEGG R01641

18. ATP:D-ribose-5-phosphate diphosphotransferase, EC 2.7.6.1
   H(+) + AMP + 5-phosphoribosyl diphosphate ⇌ ATP + D-ribose 5-phosphate  (intracellular)
   Genes: Bcen2424_2802 or MetaCyc_GHR7_2874_MONOMER
   KEGG R01049

19. ATP:D-ribose 5-phosphotransferase, EC 2.7.1.15
   H(+) + ADP + D-ribose 5-phosphate ⇌ ATP + beta-D-ribose  (intracellular)
   Genes: Bcen2424_1610 or Bcen2424_6126 or Bcen2424_6290
   KEGG R01051

20. D-ribose-5-phosphate aldose-ketose-isomerase, EC 5.3.1.20, 5.3.1.6
   D-ribulose 5-phosphate(2-) ⇌ D-ribose 5-phosphate  (intracellular)
   Genes: Bcen2424_1549 or MetaCyc_GHR7_1593_MONOMER
   KEGG R01056

21. D-Ribose 1,5-phosphomutase, EC 5.4.2.2, 5.4.2.7
   alpha-D-ribose 1-phosphate(2-) ⇌ D-ribose 5-phosphate  (intracellular)
   Genes: Bcen2424_0893
   KEGG R01057

22. D-Ribulose-5-phosphate 3-epimerase, EC 5.1.3.1
   D-xylulose 5-phosphate(2-) ⇌ D-ribulose 5-phosphate(2-)  (intracellular)
   Genes: Bcen2424_0536 or MetaCyc_GHR7_552_MONOMER
   KEGG R01529

23. D-Fructose 6-phosphate:D-glyceraldehyde-3-phosphate glycolaldehyde transferase, EC 2.2.1.1
   D-xylulose 5-phosphate(2-) + D-erythrose 4-phosphate(2-) ⇌ D-glyceraldehyde 3-phosphate + beta-D-fructofuranose 6-phosphate(2-)  (intracellular)
   Genes: Bcen2424_0638 or Bcen2424_5573 or Bcen2424_6620 or Bcen2424_6657 or Bcen2424_6658 or MetaCyc_GHR7_5653_MONOMER or MetaCyc_GHR7_6705_MONOMER or MetaCyc_GHR7_660_MONOMER
   KEGG R01067, R01830

24. sedoheptulose-7-phosphate:D-glyceraldehyde-3-phosphate glyceronetransferase, EC 2.2.1.2
   D-erythrose 4-phosphate(2-) + beta-D-fructofuranose 6-phosphate(2-) ⇌ sedoheptulose 7-phosphate(2-) + D-glyceraldehyde 3-phosphate  (intracellular)
   Genes: Bcen2424_2335 or MetaCyc_GHR7_2402_MONOMER
   KEGG R01827, R08575

25. D-Fructose-1,6-bisphosphate 1-phosphohydrolase, EC 3.1.3.11
   H2O + D-fructofuranose 1,6-bisphosphate(4-) ⇌ beta-D-fructofuranose 6-phosphate(2-) + phosphate  (intracellular)
   Genes: Bcen2424_1014 or MetaCyc_GHR7_1045_MONOMER
   KEGG R00762, R04780

26. alpha-D-Glucose 6-phosphate ketol-isomerase, EC 5.3.1.9
   beta-D-fructofuranose 6-phosphate(2-) ⇌ alpha-D-glucose 6-phosphate(2-)  (intracellular)
   Genes: Bcen2424_1917 or MetaCyc_GHR7_1964_MONOMER
   KEGG R02740

27. ATP:D-fructose-6-phosphate 1-phosphotransferase, EC 2.7.1.11
   H(+) + D-fructofuranose 1,6-bisphosphate(4-) + ADP ⇌ ATP + beta-D-fructofuranose 6-phosphate(2-)  (intracellular)
   Genes: Bcen2424_1014
   KEGG R00756, R04779

28. ADP:D-fructose-6-phosphate 1-phosphotransferase, EC 2.7.1.146
   H(+) + AMP + D-fructofuranose 1,6-bisphosphate(4-) ⇌ ADP + beta-D-fructofuranose 6-phosphate(2-)  (intracellular)
   Genes: Bcen2424_1014
   KEGG R05805, R09084

29. ATP:(R)-glycerate 2-phosphotransferase, EC 2.7.1.165, 2.7.1.31
   H(+) + 2-phospho-D-glycerate + ADP ⇌ D-glycerate + ATP  (intracellular)
   Genes: MetaCyc_GHR7_1974_MONOMER
   KEGG R08572